One carbon pool by folate in an organism or community that the file does not name
Subsystem of bin39.mdl (vicru93/Community-scale-metabolic-modelling-in-AD), a genome-scale metabolic model of an organism or community that the file does not name. It holds 8 reactions and 11 genes.
The model file names no subsystems; reactions are grouped by the subsystem or pathway that their identifiers have in BiGG, VMH, KEGG or MetaCyc, so a group may be only a fragment of its pathway.

- ATP + Formate + Tetrahydrofolate → ADP + Phosphate + 10-Formyltetrahydrofolate in the cytosol. Formate:tetrahydrofolate ligase (ADP-forming) (EC 6.3.4.3), encoded by bin39.fa_assembly.RAST.CDS.686_mRNA and bin39.fa_assembly.RAST.CDS.2409 and bin39.fa_assembly.RAST.CDS.2409_mRNA and bin39.fa_assembly.RAST.CDS.686.
- H2O + 5-10-Methenyltetrahydrofolate ⇌ H+ + 10-Formyltetrahydrofolate in the cytosol. 5,10-Methenyltetrahydrofolate 5-hydrolase(decyclizing) (EC 3.5.4.9), encoded by bin39.fa_assembly.RAST.CDS.285.
- NADP + Tetrahydrofolate ⇌ NADPH + H+ + Dihydrofolate in the cytosol. 5,6,7,8-Tetrahydrofolate:NADP+ oxidoreductase (EC 1.5.1.3), encoded by bin39.fa_assembly.RAST.CDS.1631 and bin39.fa_assembly.RAST.CDS.1631_mRNA.
- NADP + Dihydrofolate ⇌ NADPH + H+ + Folate in the cytosol. Dihydrofolate:NADP+ oxidoreductase (EC 1.5.1.3), encoded by bin39.fa_assembly.RAST.CDS.1631 and bin39.fa_assembly.RAST.CDS.1631_mRNA.
- NAD + 5-Methyltetrahydrofolate → NADH + H+ + 5-10-Methylenetetrahydrofolate in the cytosol. 5-methyltetrahydrofolate:NAD+ oxidoreductase (EC 1.5.1.20), no gene assigned.
- NADP + 5-10-Methylenetetrahydrofolate ⇌ NADPH + 5-10-Methenyltetrahydrofolate in the cytosol. 5,10-methylenetetrahydrofolate:NADP+ oxidoreductase (EC 1.5.1.5), encoded by bin39.fa_assembly.RAST.CDS.285.
- NH3 + 5-10-Methenyltetrahydrofolate → 2 H+ + 5-Formiminotetrahydrofolate in the cytosol. 5-Formiminotetrahydrofolate ammonia-lyase (cyclizing) (EC 4.3.1.4), encoded by bin39.fa_assembly.RAST.CDS.1344_mRNA and bin39.fa_assembly.RAST.CDS.1344.
- H2O + 5-10-Methenyltetrahydrofolate ⇌ H+ + 5-Formyltetrahydrofolate in the cytosol. S-Aminomethyldihydrolipoylprotein:(6S)-tetrahydrofolate aminomethyltransferase (ammonia-forming) (EC 2.1.2.10), encoded by bin39.fa_assembly.RAST.CDS.2385 and bin39.fa_assembly.RAST.CDS.2385_mRNA.

Genes: bin39.fa_assembly.RAST.CDS.285, bin39.fa_assembly.RAST.CDS.1344_mRNA, bin39.fa_assembly.RAST.CDS.1344, bin39.fa_assembly.RAST.CDS.686_mRNA, bin39.fa_assembly.RAST.CDS.2409, bin39.fa_assembly.RAST.CDS.2409_mRNA, bin39.fa_assembly.RAST.CDS.686, bin39.fa_assembly.RAST.CDS.2385, bin39.fa_assembly.RAST.CDS.2385_mRNA, bin39.fa_assembly.RAST.CDS.1631, bin39.fa_assembly.RAST.CDS.1631_mRNA